cob(II)yrinate a,c-diamide biosynthesis II (late cobalt incorporation) in an organism that the file does not name
Subsystem of Halo_GEM_v1.2 (Halo-GEM), a genome-scale metabolic model of an organism that the file does not name. It holds 10 reactions and 9 genes.

1. precorrin-2 (C20)-methyltransferase (2.1.1.130-RXN), EC 2.1.1.130
   Dihydrosirohydrochlorin + S-Adenosyl-L-methionine => S-Adenosyl-L-homocysteine + precorrin-3A + H+  (cytosol)
   Genes: TD01GL001471
   Rhea 16841; KEGG R03948

2. precorrin-6B (C15) methyltransferase (RXN-13824)
   precorrin-6B + H+ + S-Adenosyl-L-methionine => S-Adenosyl-L-homocysteine + CO2 + precorrin-7  (cytosol)
   Genes: TD01GL001474
   Rhea 35384

3. precorrin-7 (C5) methyltransferase (RXN-13826)
   precorrin-7 + S-Adenosyl-L-methionine => S-Adenosyl-L-homocysteine + precorrin-8x + 2 H+  (cytosol)
   Genes: TD01GL001474
   Rhea 35388

4. precorrin-8x methylmutase (5.4.1.2-RXN), EC 5.4.99.61
   precorrin-8x + H+ <=> hydrogenobyrinate  (cytosol)
   Genes: TD01GL001470
   Rhea 22515; KEGG R05177

5. hydrogenobyrinate a,c-diamide synthase (R341-RXN), EC 6.3.5.9
   2 ATP + 2 H2O + hydrogenobyrinate + 2 L-Glutamine => 2 ADP + hydrogenobyrinate a,c-diamide + 2 L-Glutamate + 2 H+ + 2 phosphate  (cytosol)
   Genes: TD01GL001466
   Rhea 12544; KEGG R05224

6. cobaltochelatase (R342-RXN), EC 6.6.1.2
   ATP + Co2+ + H2O + hydrogenobyrinate a,c-diamide => ADP + cob(II)yrinate a,c-diamide + 3 H+ + phosphate  (cytosol)
   Genes: TD01GL001468
   Rhea 15342; KEGG R05227

7. precorrin-6A reductase (1.3.1.54-RXN), EC 1.3.1.54
   precorrin-6B + NADP+ <=> precorrin-6A + NADPH + H+  (cytosol)
   Genes: TD01GL001473
   Rhea 23411; KEGG R05150

8. precorrin-3B (C17)-methyltransferase (2.1.1.131-RXN), EC 2.1.1.131
   precorrin-3B + S-Adenosyl-L-methionine => S-Adenosyl-L-homocysteine + precorrin-4 + 2 H+  (cytosol)
   Genes: TD01GL001472
   Rhea 12761; KEGG R05180

9. precorrin-4 (C11)-methyltransferase (2.1.1.133-RXN), EC 2.1.1.133
   precorrin-4 + S-Adenosyl-L-methionine => S-Adenosyl-L-homocysteine + precorrin-5 + H+  (cytosol)
   Genes: TD01GL001476
   Rhea 22013; KEGG R05181

10. precorrin-5 (C1)-methyltransferase (R322-RXN), EC 2.1.1.152
   H2O + precorrin-5 + S-Adenosyl-L-methionine => Acetate + S-Adenosyl-L-homocysteine + precorrin-6A + 2 H+  (cytosol)
   Genes: TD01GL001477
   Rhea 18262; KEGG R05219

Genes: TD01GL001474, TD01GL001470, TD01GL001471, TD01GL001466, TD01GL001473, TD01GL001477, TD01GL001472, TD01GL001468, TD01GL001476